Unassigned in Streptococcus mutans SF14
Subsystem of AGORA2 Streptococcus mutans SF14, a genome-scale metabolic model of Streptococcus mutans SF14, version 2.01. It holds 4 reactions and 6 genes.

1. Oxaloacetate Decarboxylase, EC 1.1.1.38, 1.1.1.40, 4.1.1.-, 4.1.1.3
   H+ + Oxaloacetate => CO2 + Pyruvate  (cytosol)
   Genes: SMU81_RS06135 or WP_050542353.1

2. ATP:(R)-Glycerate 3-Phosphotransferase Ec:2.7.1.31
   ATP + D-glycerate => 3-Phospho-D-glycerate + ADP + H+  (cytosol)
   Genes: (WP_002267446.1 or SMU81_RS05620) or SMU81_RS06055

3. Isocitrate:NADP+ Oxidoreductase (Decarboxylating) Ec:1.1.1.42
   Isocitrate + NADP+ <=> oxalatosuccinate(3-) + H+ + NADPH  (cytosol)
   Genes: SMU81_RS05825

4. Oxalosuccinate:NADP+ Oxidoreductase (Decarboxylating) Ec:1.1.1.42
   oxalatosuccinate(3-) + H+ => 2-Oxoglutarate + CO2  (cytosol)
   Genes: SMU81_RS05825